One subsystem of AGORA2 Escherichia coli 0 1304, a genome-scale metabolic model of Escherichia coli 0 1304, version 2.01: 29 reactions and 41 genes.

reaction | equation | compartment | EC | gene rule | PMID
homoserine O-succinyltransferase | L-homoserine + Succinyl-CoA -> CoA + O-Succinyl-L-homoserine | cytosol | 2.3.1.46 | 1005441.3.5038.peg | -
O-succinylhomoserine lyase reversible | L-cysteine + O-Succinyl-L-homoserine <-> L-cystathionine + H+ + Succinate | cytosol | 4.2.99.9 | WP_001301705.1 or BD88_RS02080 | -
cystathionine b-lyase | L-cystathionine + H2O -> L-homocysteine + Ammonium + Pyruvate | cytosol | 4.4.1.8 | BD88_RS06940 or WP_001302355.1 | -
Cystathionine Beta-Synthase | L-homocysteine + L-serine -> L-cystathionine + H2O | cytosol | 4.2.1.22 | 1005441.3.3293_5.peg or 1005441.3.3300_7.peg | -
Methionine Synthase | 5-Methyltetrahydrofolate + L-homocysteine -> H+ + L-methionine + 5,6,7,8-Tetrahydrofolate | cytosol | 2.1.1.13 | 1005441.3.5044.peg | -
Methionine Adenosyltransferase | ATP + H2O + L-methionine -> S-Adenosyl-L-methionine + phosphate + Diphosphate | cytosol | 2.5.1.6 | BD88_RS33040 or BD88_RS07270 | -
Methyltransferase | 5 Methyltetrahydropteroyltri L glutamate + S-Adenosyl-L-homocysteine + H+ <-> S-Adenosyl-L-methionine + Tetrahydropteroyltri L glutamate | cytosol | 2.1.1.- | BD88_RS02620 or WP_000153902.1 | -
S-adenosyl-L-methionine:(S)-coclaurine-N-methyltransferase | S-Adenosyl-L-methionine + (S)-Coclaurine <-> S-Adenosyl-L-homocysteine + H+ + (S)-N-Methylcoclaurine | cytosol | - | WP_001286577.1 or BD88_RS15145 | -
S-adenosylhomocysteine nucleosidase reversible | S-Adenosyl-L-homocysteine + H2O <-> Adenine + S-Ribosyl-L-homocysteine | cytosol | 3.2.2.9 | BD88_RS24100 and BD88_RS24100 | -
S-ribosylhomocysteine cleavage enzyme | S-Ribosyl-L-homocysteine -> 4,5-dihydroxy-2,3-pentanedione + L-homocysteine | cytosol | 4.4.1.21 | BD88_RS08595 or WP_001130215.1 | -
5 methyltetrahydropteroyltriglutamate homocysteine S methyltransferase | 5 Methyltetrahydropteroyltri L glutamate + L-homocysteine -> L-methionine + Tetrahydropteroyltri L glutamate | cytosol | 2.1.1.14 | 1005441.3.4846_18.peg | -
methionine g lyase | H2O + L-methionine -> 2-Oxobutanoate + Methanethiol + Ammonium | cytosol | 4.4.1.11 | BD88_RS12675 | -
O-succinylhomoserine lyase (elimination), reversible | H2O + O-Succinyl-L-homoserine <-> 2-Oxobutanoate + H+ + Ammonium + Succinate | cytosol | 4.2.99.9 | WP_001301705.1 or BD88_RS02080 | -
L-methionine methanethiol-lyase | L-methionine <-> 2-Aminobut-2-enoate + Methanethiol | cytosol | - | BD88_RS12675 | -
L-methionine-S-oxide reductase, reversible | L-Methionine Sulfoxide + Reduced thioredoxin <-> H2O + L-methionine + Oxidized thioredoxin | cytosol | 1.8.4.13, 1.8.4.14 | BD88_RS00670 | -
cysteine synthase (Thiosulfate) | O-Acetyl-L-serine + Reduced thioredoxin + thiosulfate(2-) <-> Acetate + L-cysteine + H+ + Sulfite + Oxidized thioredoxin | cytosol | 2.5.1.47 | BD88_RS09805 | -
Cysteine Desulfhydrase | L-cysteine + H2O -> Hydrogen sulfide + Ammonium + Pyruvate | cytosol | 4.4.1.1 | WP_001302355.1 or BD88_RS06940 | -
cysteine synthase | O-Acetyl-L-serine + Hydrogen sulfide -> Acetate + L-cysteine + H+ | cytosol | 2.5.1.47 | 1005441.3.3293_5.peg or 1005441.3.3300_7.peg | -
Cysteine Transaminase | 2-Oxoglutarate + L-cysteine <-> L-glutamate + 3-mercaptopyruvate | cytosol | 2.6.1.1, 2.6.1.3 | WP_000612040.1 | -
2-keto-4-methylthiobutyrate transamination | 2-keto-4-methylthiobutyrate + L-glutamate -> 2-Oxoglutarate + L-methionine | cytosol | 2.6.1.5, 2.6.1.57 | BD88_RS21805 | -
3-Mercaptopyruvate:Cyanide Sulfurtransferase | 3-mercaptopyruvate + Sulfite -> Pyruvate + thiosulfate(2-) | cytosol | 2.8.1.2 | WP_000951221.1 or BD88_RS20725 | -
3-sulfolactate bisulfite-lyase | 3-Sulfolactate <-> H+ + Pyruvate + Sulfite | cytosol | - | BD88_RS14190 or WP_001237796.1 | -
3-Mercaptolactate:NAD+ Oxidoreductase | 3-Mercaptolactate + NAD+ <-> H+ + 3-mercaptopyruvate + NADH | cytosol | 1.1.1.27 | BD88_RS03990 | -
3-Mercaptopyruvate Sulfurtransferase | hydrogen cyanide + 3-mercaptopyruvate -> H+ + Pyruvate + thiocyanate | cytosol | 2.8.1.2 | BD88_RS20725 or WP_000951221.1 | -
O-Acetyl-L-homoserine succinate-lyase (adding cysteine) | O-Acetyl-L-homoserine + L-cysteine -> Acetate + L-cystathionine + H+ | cytosol | 2.5.1.48 | 1005441.3.4970.peg | -
S-adenosyl-L-methionine:S-adenosyl-L-methionine 3-amino-3-carboxypropyltransferase | 3 S-Adenosyl-L-methionine <-> 3 5-Methylthioadenosine + 4 H+ + Nicotianamine | cytosol | - | BD88_RS09805 | -
RE3009C | Phosphoadenosine phosphosulfate + Reduced thioredoxin -> 2 H+ + adenosine 3,5-bismonophosphate(4-) + Sulfite + Oxidized thioredoxin | cytosol | - | (unknown gene and BD88_RS08235) or (WP_000213028.1 or WP_000534648.1 or WP_000526515.1) | -
Serine acetyltransferase (EC 2.3.1.30) | Acetyl-CoA + L-serine -> O-Acetyl-L-serine + CoA | cytosol | 2.3.1.30 | 1005441.3.2653_1.peg or 1005441.3.4558_1.peg or 1005441.3.526_4.peg | -
L-Serine Ammonia-Lyase Ec:4.3.1.17 | L-serine -> Ammonium + Pyruvate | cytosol | 4.3.1.17 | (WP_000624305.1 or WP_000622104.1) or ((BD88_RS13375 or BD88_RS08045 or BD88_RS06440) and (BD88_RS06440 or BD88_RS08045 or BD88_RS13375)) | -

Subsystem: Methionine and cysteine metabolism